Path2Models BMID000000141449: Carbon fixation in photosynthetic organisms
Organism: Thioalkalivibrio sp. (strain HL-EbGR7)
22 reactions and 39 genes.
The model assigns no subsystems; reactions are grouped by the KEGG pathway of their KEGG reaction, so a group may be only a fragment of its pathway. Arrows are two-way because the pipeline did not curate directions.

1. D-fructose-1,6-bisphosphate D-glyceraldehyde-3-phosphate-lyase (glycerone-phosphate-forming) (MNXR2184_i), EC 4.1.2.13
   D-fructofuranose 1,6-bisphosphate(4-) <-> D-glyceraldehyde 3-phosphate + glycerone phosphate  (intracellular)
   Genes: Tgr7_2889 or MetaCyc_GH5B_2935_MONOMER

2. D-glyceraldehyde-3-phosphate:NAD+ oxidoreductase (phosphorylating) (MNXR2549_i), EC 1.2.1.12, 1.2.1.13, 1.2.1.59
   H(+) + NADH(2-) + 3-phosphonato-D-glyceroyl phosphate(4-) <-> D-glyceraldehyde 3-phosphate + NAD(+) + phosphate  (intracellular)
   Genes: Tgr7_1924 or Tgr7_2892 or MetaCyc_GH5B_1954_MONOMER or MetaCyc_GH5B_2938_MONOMER

3. D-glyceraldehyde-3-phosphate aldose-ketose-isomerase (MNXR5115_i), EC 5.3.1.1
   glycerone phosphate <-> D-glyceraldehyde 3-phosphate  (intracellular)
   Genes: Tgr7_0984 or MetaCyc_GH5B_996_MONOMER

4. Sedoheptulose-7-phosphate:D-glyceraldehyde-3-phosphate glycolaldehyde transferase (MNXR56324_i), EC 2.2.1.1
   sedoheptulose 7-phosphate(2-) + D-glyceraldehyde 3-phosphate <-> D-xylulose 5-phosphate(2-) + D-ribose 5-phosphate  (intracellular)
   Genes: Tgr7_2893 or MetaCyc_GH5B_2939_MONOMER

5. D-ribose-5-phosphate aldose-ketose-isomerase (MNXR55894_i), EC 5.3.1.20, 5.3.1.6
   D-ribulose 5-phosphate(2-) <-> D-ribose 5-phosphate  (intracellular)
   Genes: Tgr7_2775 or MetaCyc_GH5B_2820_MONOMER

6. D-Ribulose-5-phosphate 3-epimerase (MNXR4653_i), EC 5.1.3.1
   D-xylulose 5-phosphate(2-) <-> D-ribulose 5-phosphate(2-)  (intracellular)
   Genes: Tgr7_2879 or MetaCyc_GH5B_2925_MONOMER

7. ATP:D-ribulose-5-phosphate 1-phosphotransferase (MNXR8268_i), EC 2.7.1.19
   H(+) + D-ribulose 1,5-bisphosphate(4-) + ADP <-> D-ribulose 5-phosphate(2-) + ATP  (intracellular)
   Genes: Tgr7_3240 or MetaCyc_GH5B_3292_MONOMER

8. D-Fructose 6-phosphate:D-glyceraldehyde-3-phosphate glycolaldehyde transferase (MNXR35646_i), EC 2.2.1.1
   D-xylulose 5-phosphate(2-) + D-erythrose 4-phosphate(2-) <-> D-glyceraldehyde 3-phosphate + beta-D-fructofuranose 6-phosphate(2-)  (intracellular)
   Genes: Tgr7_2893 or MetaCyc_GH5B_2939_MONOMER

9. D-glyceraldehyde-3-phosphate:NADP+ oxidoreductase (phosphorylating) (MNXR2550_i), EC 1.2.1.13, 1.2.1.59
   H(+) + 3-phosphonato-D-glyceroyl phosphate(4-) + NADPH <-> NADP(+) + D-glyceraldehyde 3-phosphate + phosphate  (intracellular)
   Genes: Tgr7_1924 or Tgr7_2892 or MetaCyc_GH5B_2938_MONOMER

10. (S)-Malate:NADP+ oxidoreductase(oxaloacetate-decarboxylating) (MNXR3471_i), EC 1.1.1.38, 1.1.1.39, 1.1.1.40, 4.1.1.3
   CO(2) + pyruvate + NADPH <-> NADP(+) + (S)-malate  (intracellular)
   Genes: Tgr7_1729 or Tgr7_2970 or MetaCyc_GH5B_3018_MONOMER or MetaCyc_GH5B_1756_MONOMER or MetaCyc_GH5B_3017_MONOMER

11. (S)-malate:NAD+ oxidoreductase (MNXR3464_i), EC 1.1.1.299, 1.1.1.37, 1.1.1.38
   H(+) + NADH(2-) + oxaloacetate <-> NAD(+) + (S)-malate  (intracellular)
   Genes: Tgr7_2971 or MetaCyc_GH5B_1049_MONOMER

12. (S)-malate:NAD+ oxidoreductase (decarboxylating) (MNXR3470_i), EC 1.1.1.38, 1.1.1.39, 1.1.1.40, 4.1.1.3
   NAD(+) + (S)-malate <-> NADH(2-) + CO(2) + pyruvate  (intracellular)
   Genes: Tgr7_1729 or Tgr7_2970 or MetaCyc_GH5B_3018_MONOMER

13. phosphate:oxaloacetate carboxy-lyase (adding phosphate;phosphoenolpyruvate-forming) (MNXR4381_i), EC 4.1.1.31
   H(+) + oxaloacetate + phosphate <-> CO(2) + H2O + phosphoenolpyruvate  (intracellular)
   Genes: Tgr7_0875

14. 3-phospho-D-glycerate carboxy-lyase (dimerizing; D-ribulose-1,5-bisphosphate-forming) (MNXR4589_i), EC 4.1.1.39
   2 H(+) + 2 3-phospho-D-glycerate <-> D-ribulose 1,5-bisphosphate(4-) + CO(2) + H2O  (intracellular)
   Genes: Tgr7_3202 or Tgr7_3203 or MetaCyc_GH5B_3251_MONOMER or MetaCyc_GH5B_3252_MONOMER

15. ATP:oxaloacetate carboxy-lyase (transphosphorylating;phosphoenolpyruvate-forming) (MNXR4383_i), EC 4.1.1.49
   CO(2) + ADP + phosphoenolpyruvate <-> ATP + oxaloacetate  (intracellular)
   Genes: Tgr7_0875

16. L-Aspartate:2-oxoglutarate aminotransferase (MNXR32641_i), EC 2.6.1.1
   oxaloacetate + L-glutamate <-> 2-oxoglutarate + L-aspartate(1-)  (intracellular)
   Genes: Tgr7_1760 or MetaCyc_GH5B_1787_MONOMER

17. L-Alanine:2-oxoglutarate aminotransferase (MNXR32635_i), EC 2.6.1.2
   pyruvate + L-glutamate <-> 2-oxoglutarate + L-alanine zwitterion  (intracellular)
   Genes: Tgr7_1551 or Tgr7_2005 or Tgr7_1760

18. (S)-malate:NADP+ oxidoreductase (MNXR3468_i), EC 1.1.1.299, 1.1.1.82
   H(+) + oxaloacetate + NADPH <-> NADP(+) + (S)-malate  (intracellular)
   Genes: Tgr7_2971 or MetaCyc_GH5B_3018_MONOMER

19. D-Fructose-1,6-bisphosphate 1-phosphohydrolase (MNXR39683_i), EC 3.1.3.11
   H2O + D-fructofuranose 1,6-bisphosphate(4-) <-> beta-D-fructofuranose 6-phosphate(2-) + phosphate  (intracellular)
   Genes: Tgr7_0281 or Tgr7_0282 or Tgr7_0355 or MetaCyc_GH5B_281_MONOMER or MetaCyc_GH5B_98_MONOMER

20. Sedoheptulose 1,7-bisphosphate D-glyceraldehyde-3-phosphate-lyase (MNXR2186_i), EC 4.1.2.-, 4.1.2.13
   D-erythrose 4-phosphate(2-) + glycerone phosphate <-> sedoheptulose 1,7-bisphosphate(4-)  (intracellular)
   Genes: Tgr7_2889 or MetaCyc_GH5B_2935_MONOMER

21. Sedoheptulose 1,7-bisphosphate 1-phosphohydrolase (MNXR6398_i), EC 3.1.3.11, 3.1.3.37
   sedoheptulose 7-phosphate(2-) + phosphate <-> sedoheptulose 1,7-bisphosphate(4-) + H2O  (intracellular)
   Genes: MetaCyc_GH5B_281_MONOMER

22. ATP:3-phospho-D-glycerate 1-phosphotransferase (MNXR4189_i), EC 2.7.2.3
   3-phosphonato-D-glyceroyl phosphate(4-) + ADP <-> 3-phospho-D-glycerate + ATP  (intracellular)
   Genes: Tgr7_2891 or MetaCyc_GH5B_2937_MONOMER